Arginine and proline metabolism in Acidaminococcus sp. Marseille-P4266 (metagenomic species pangenome msp_0649)
Subsystem of Gut microbiome atlas model msp_0649, a genome-scale metabolic model of Acidaminococcus sp. Marseille-P4266 (metagenomic species pangenome msp_0649). It holds 18 reactions.
The model file names no subsystems; reactions are grouped by the subsystem or pathway that their identifiers have in BiGG, VMH, KEGG or MetaCyc, so a group may be only a fragment of its pathway.

reaction | equation | compartment | EC | gene rule | PMID
L-Arginine carboxy-lyase | L-Arginine + H+ -> CO2 + Agmatine | cytosol | 4.1.1.19 | - | -
Agmatine amidinohydrolase | H2O + Agmatine -> Urea + Putrescine | cytosol | 3.5.3.11 | - | -
Agmatine iminohydrolase | H2O + Agmatine -> NH3 + N-Carbamoylputrescine | cytosol | 3.5.3.12 | - | -
N-Carbamoylputrescine amidohydrolase | H2O + 2 H+ + N-Carbamoylputrescine -> CO2 + NH3 + Putrescine | cytosol | 3.5.1.53 | - | -
L-Ornithine carboxy-lyase | Ornithine + H+ -> CO2 + Putrescine | cytosol | 4.1.1.17 | - | -
L-Proline:NAD+ 5-oxidoreductase | NAD + L-Proline <-> NADH + H+ + 1-Pyrroline-5-carboxylate | cytosol | 1.5.1.2 | - | -
L-Proline:NADP+ 5-oxidoreductase | NADP + L-Proline <-> NADPH + H+ + 1-Pyrroline-5-carboxylate | cytosol | 1.5.1.2 | - | -
Carbamoyl-phosphate:L-ornithine carbamoyltransferase | Ornithine + Carbamoylphosphate -> Phosphate + 2 H+ + Citrulline | cytosol | 2.1.3.3 | - | -
4-Aminobutyraldehyde:NAD+ oxidoreductase | H2O + NADP + 4-Aminobutanal -> NADPH + 2 H+ + GABA | cytosol | 1.2.1.3 | - | -
N2-Acetyl-L-ornithine:2-oxoglutarate aminotransferase | 2-Oxoglutarate + N-Acetylornithine <-> L-Glutamate + 2-Acetamido-5-oxopentanoate | cytosol | 2.6.1.11 | - | -
ATP:L-glutamate 5-phosphotransferase | ATP + L-Glutamate + H+ <-> ADP + L-Glutamyl 5-phosphate | cytosol | 2.7.2.11 | - | -
L-Glutamate-5-semialdehyde:NADP+ 5-oxidoreductase (phosphorylationg) | NADP + Phosphate + L-Glutamate5-semialdehyde <-> NADPH + L-Glutamyl 5-phosphate | cytosol | 1.2.1.41 | - | -
N-Acetyl-L-glutamate-5-semialdehyde:NADP+ 5-oxidoreductase | NADP + Phosphate + 2-Acetamido-5-oxopentanoate <-> NADPH + n-acetylglutamyl-phosphate | cytosol | 1.2.1.38 | - | -
ATP:N-acetyl-L-glutamate 5-phosphotransferase | ATP + H+ + N-Acetyl-L-glutamate <-> ADP + n-acetylglutamyl-phosphate | cytosol | 2.7.2.8 | - | -
4-aminobutanal:NAD+ 1-oxidoreductase | H2O + NAD + 4-Aminobutanal -> NADH + 2 H+ + GABA | cytosol | 1.2.1.19, 1.2.1.3 | - | -
trans-4-Hydroxy-L-proline:NAD+ 5-oxidoreductase | NAD + trans-4-Hydroxy-L-proline <-> NADH + H+ + 3-Hydroxy-L-1-pyrroline-5-carboxylate | cytosol | 1.5.1.2, 1.5.1.12 | - | -
trans-4-Hydroxy-L-proline:NADP+ 5-oxidoreductase | NADP + trans-4-Hydroxy-L-proline <-> NADPH + H+ + 3-Hydroxy-L-1-pyrroline-5-carboxylate | cytosol | 1.5.1.2, 1.5.1.12 | - | -
N4-Acetylaminobutanal:NAD+ oxidoreductase | H2O + NAD + N4-Acetylaminobutanal -> NADH + 2 H+ + 4-Acetamidobutanoate | cytosol | 1.2.1.3 | - | -